# Glycerolipid metabolism - Bifidobacterium animalis subsp. lactis ATCC 27673
KEGG pathway banl00561
Organism: Bifidobacterium animalis subsp. lactis ATCC 27673 (Prokaryotes > Bacteria > Actinomycetota > Bifidobacterium)
The steps and any description are KEGG's general ones. This genome's genes are matched to them by orthology.
Class: Metabolism > Lipid metabolism

Reactions
* 1-Acyl-sn-glycerol 3-phosphate => Phosphatidate. Phosphatidate + CoA <=> 1-Acyl-sn-glycerol 3-phosphate + Acyl-CoA (R02241, EC 2.3.1.51). Catalysed by 1-acyl-sn-glycerol-3-phosphate acyltransferase: BLAC_05575.
* sn-Glycerol 3-phosphate => Glycerol. sn-Glycerol 3-phosphate + H2O <=> Glycerol + Orthophosphate (R00841, EC 3.1.3.21). Catalysed by glycerol-1-phosphatase: BLAC_03740.
* 1,2-Diacyl-sn-glycerol => 3-D-Glucosyl-1,2-diacylglycerol. UDP-glucose + 1,2-Diacyl-sn-glycerol <=> UDP + 3-D-Glucosyl-1,2-diacylglycerol (R02689, EC 2.4.1.336). Catalysed by 1,2-diacylglycerol 3-beta-glucosyltransferase: BLAC_02485.
* Digalactosyl-diacylglycerol => 1,2-Diacyl-3-beta-D-galactosyl-sn-glycerol. Digalactosyl-diacylglycerol + H2O <=> 1,2-Diacyl-3-beta-D-galactosyl-sn-glycerol + D-Galactose (R04470, EC 3.2.1.22). Catalysed by alpha-galactosidase: BLAC_07660, BLAC_07950.
